methylgallate degradation in an organism or community that the file does not name
Subsystem of filtered-Reactions.tbl (DriesClose/Validation-PaRMMoSaHN), a genome-scale metabolic model of an organism or community that the file does not name. It holds 3 reactions and 5 genes.

- H+ + Oxaloacetate => CO2 + Pyruvate in the cytosol. oxaloacetate carboxy-lyase (pyruvate-forming) (EC 1.1.1.40), encoded by NOEMGP_03755 or NOEMGP_09870 or NOEMGP_18310 or NOEMGP_00400. KEGG R00217; MetaNetX MNXR102097.
- (2R)-2-hydroxy-4-oxopentanedioate <=> Pyruvate + Glyoxalate in the cytosol. D-4-Hydroxy-2-oxoglutarate glyoxylate-lyase (EC 4.1.1.112, 4.1.1.3, 7.2.4.2), encoded by NOEMGP_03755 or NOEMGP_09870 or NOEMGP_18310 or NOEMGP_12775.
- H+ + Methyloxaloacetate => CO2 + 2-Oxobutyrate in the cytosol. methyloxaloacetate carboxy-lyase (2-oxobutanoate-forming) (EC 4.1.1.112, 4.1.1.3, 7.2.4.2), encoded by NOEMGP_03755 or NOEMGP_09870 or NOEMGP_18310. KEGG R00995; MetaNetX MNXR106780.

Genes: NOEMGP_03755, NOEMGP_09870, NOEMGP_18310, NOEMGP_00400, NOEMGP_12775